# De Novo Triacylglycerol Biosynthesis TG(i-20:0/i-13:0/13:0) (SMP0164132)

Organism: Bos taurus
Category: Metabolite Pathway / Metabolic
Propagated by homology from SMP0040390

## Description
A triglyceride (TG, triacylglycerol, TAG, or triacylglyceride) is an ester derived from glycerol and three fatty acids. Triglycerides are the main constituents of body fat in humans and other animals, as well as vegetable fat. They are also present in the blood to enable the bidirectional transference of adipose fat and blood glucose from the liver, and are a major component of human skin oils. (Wikipedia) De novo biosynthesis of triglycerides is also known as the phosphatidic acid pathway, and it is mainly associated with the liver and adipose tissue. All membrane-localized enzymes are coloured dark green in the image. First, dihydroxyacetone phosphate (or glycerone phosphate) from glycolysis is used by the cytosolic enzyme glycerol-3-phosphate dehydrogenase [NAD(+)] to synthesize sn-glycerol 3-phosphate. Second, the mitochondrial outer membrane enzyme glycerol-3-phosphate acyltransferase esterifies an acyl-group to the sn-1 position of sn-glycerol 3-phosphate to form 1-acyl-sn-glycerol 3-phosphate (lysophosphatidic acid or LPA). The next three steps are localized to the endoplasmic reticulum membrane. The enzyme 1-acyl-sn-glycerol-3-phosphate acyltransferase converts LPA into phosphatidic acid (1,2-diacyl-sn-glycerol 3-phosphate) by esterifying an acyl-group to the sn-2 position of the glycerol backbone. Next, magnesium-dependent phosphatidate phosphatase catalyzes the conversion of phosphatidic acid into diacylglycerol. Last, the enzyme diacylglycerol O-acyltransferase synthesizes triacylglycerol from diacylglycerol and a fatty acyl-CoA.

## Proteins
Glycerol-3-phosphate dehydrogenase [NAD(+)], cytoplasmic (GPD1, Q5EA88)

## Metabolites
Coenzyme A; DG(i-20:0/i-13:0/0:0); Dihydroxyacetone phosphate; Glycerol 3-phosphate; Hydrogen Ion; Isoeicosanoyl-CoA; Isotridecanoyl-CoA; LysoPA(i-20:0/0:0); NAD; NADH; PA(i-20:0/i-13:0); Phosphate; TG(i-20:0/i-13:0/13:0); Tridecanoyl-CoA; Water

## Reactions among these elements
1. Dihydroxyacetone phosphate + NADH => Glycerol 3-phosphate + NAD; enzyme: Glycerol-3-phosphate dehydrogenase [NAD(+)], cytoplasmic (GPD1)
2. Isoeicosanoyl-CoA + Glycerol 3-phosphate => Coenzyme A + LysoPA(i-20:0/0:0); enzyme: Glycerol-3-phosphate acyltransferase (GNPAT)
3. LysoPA(i-20:0/0:0) + Isotridecanoyl-CoA => Coenzyme A + PA(i-20:0/i-13:0); enzyme: 1-Acyl-sn-glycerol-3-phosphate acyltransferase (AGPAT1)
4. PA(i-20:0/i-13:0) + Water => DG(i-20:0/i-13:0/0:0) + Phosphate; enzyme: Phosphatidate phosphatase
5. DG(i-20:0/i-13:0/0:0) + Tridecanoyl-CoA => TG(i-20:0/i-13:0/13:0) + Coenzyme A; enzyme: Diacylglycerol O-acyltransferase

## References
PMID 16305752, PMID 16276094, PMID 11860120, PMID 19393038, PMID 11827942, PMID 12077321